A KEGG organism pathway
Organism: Cutibacterium acnes TypeIA2 P.acn17 (Prokaryotes > Bacteria > Actinomycetota > Cutibacterium)
Derived from the reference map by orthology, which does not show that the pathway is active here.
Only part of this genome's gene assignments is listed here.

Genes
TIA2EST22_07970: DNA ligase (NAD(+)) [K01972; EC 6.5.1.2]
TIA2EST22_10995: replicative DNA helicase [K02314; EC 5.6.2.3]
TIA2EST22_04760: DNA primase [K02316; EC 2.7.7.101]
TIA2EST22_03915: DNA polymerase I [K02335; EC 2.7.7.7]
dnaE (TIA2EST22_05710): DNA polymerase III subunit alpha [K02337; EC 2.7.7.7]
TIA2EST22_00010: DNA polymerase III subunit beta [K02338; EC 2.7.7.7]
TIA2EST22_04465: DNA polymerase III, delta subunit [K02340; EC 2.7.7.7]
TIA2EST22_01260: DNA polymerase III, delta' subunit [K02341; EC 2.7.7.7]
TIA2EST22_03650: hypothetical protein [K02342; EC 2.7.7.7]
TIA2EST22_08480: exonuclease [K02342; EC 2.7.7.7]
TIA2EST22_01045: DNA polymerase III subunits gamma and tau [K02343; EC 2.7.7.7]
TIA2EST22_08040: single-strand binding family protein [K03111]
TIA2EST22_10920: single-strand binding family protein [K03111]
TIA2EST22_08490: ribonuclease HI [K03469; EC 3.1.26.4]
TIA2EST22_07140: ribonuclease HII [K03470; EC 3.1.26.4]

This pathway is DNA replication - Cutibacterium acnes TypeIA2 P.acn17.
KEGG pathway pav03030
Class: Genetic Information Processing > Replication and repair
